MetaCyc:L-ornithine biosynthesis I in Arabidopsis thaliana
Subsystem of Model Exported from COBRA Toolbox (emilpaulitz/PCM), a genome-scale metabolic model of Arabidopsis thaliana. It holds 5 reactions and 11 genes.

- H2O, water + N-Acetylornithine → Acetate + L-Ornithine + H+, proton in the chloroplast. N2-acetyl-L-ornithine amidohydrolase (EC 3.5.1.14, 3.5.1.16), encoded by Potri.001G143200 or Potri.003G091100. Evidence and GPR from Uniprot or BRENDA
- alpha-Ketoglutarate, 2-Oxoglutarate + H+, proton + N-Acetylornithine ⇌ Glutamate + N-Acetyl-L-glutamate 5-semialdehyde in the chloroplast. N2-Acetyl-L-ornithine:2-oxoglutarate aminotransferase (EC 2.6.1.11), encoded by LOC107788032 or LOC107817050.
- [FA0705] CoA 2:0 [Acetyl coenzyme A] + Glutamate + H+, proton ⇌ CoA + N-Acetyl-L-glutamate in the chloroplast. acetyl-CoA:L-glutamate N-acetyltransferase (EC 2.3.1.1), encoded by AT2G37500 or NAGS2 or NAGS1.
- Adenosine 5-triphosphate + H+, proton + N-Acetyl-L-glutamate ⇌ Adenosine 5-diphosphate + N-Acetyl-L-glutamate 5-phosphate in the chloroplast. ATP:N-acetyl-L-glutamate 5-phosphotransferase (EC 2.7.2.8), encoded by LOC107803486 or LOC107816907.
- NADP+ + Orthophosphate + H+, proton + N-Acetyl-L-glutamate 5-semialdehyde ⇌ NADPH + N-Acetyl-L-glutamate 5-phosphate in the chloroplast. N-acetyl-L-glutamate-5-semialdehyde:NADP+ 5-oxidoreductase (phosphrylating) (EC 1.2.1.38), encoded by LOC107766214 or LOC107782621.

Genes: LOC107788032, LOC107817050, LOC107803486, LOC107816907, LOC107766214, LOC107782621, AT2G37500, NAGS2, NAGS1, Potri.001G143200, Potri.003G091100